One subsystem of 2014_05_05_model (marichards/methanococcus), a genome-scale metabolic model of Methanococcus maripaludis S2: 41 reactions and 30 genes.
The model file names no subsystems; reactions are grouped by the subsystem or pathway that their identifiers have in BiGG, VMH, KEGG or MetaCyc, so a group may be only a fragment of its pathway.

reaction | equation | compartment | EC | gene rule | PMID
precorrin-6Y:NADP+ oxidoreductase | NADP + Precorrin_6B <=> H + Precorrin_6A + NADPH | cytosol | 1.3.1.54 | fig|267377.1.peg.599 | -
S-Adenosyl-L-methionine:uroporphyrin-III C-methyltransferase | 2 H + Siroheme <=> Sirohydrochlorin + Fe2 | cytosol | 4.99.1.4 | fig|267377.1.peg.89 | -
Protoporphyrin ferro-lyase | Fe2 + Protoporphyrin => 2 H + Heme | cytosol | 4.99.1.1 | unknown gene | -
Fe(II):oxygen oxidoreductase | 4 H + 4 Fe2 + O2 => 2 H2O + 4 fe3 | cytosol | 1.16.3.1 | unknown gene | -
sirohydrochlorin cobalt-lyase | 2 H + Sirohydrochlorin + Co2 <=> Cobalt-precorrin_2 | cytosol | 4.99.1.3 | fig|267377.1.peg.164 | -
S-Adenosyl-L-methionine:uroporphyrin-III C-methyltransferase | NAD + Precorrin_2 <=> H + NADH + Sirohydrochlorin | cytosol | 1.3.1.76 | fig|267377.1.peg.966 or fig|267377.1.peg.89 | -
Nicotinate-nucleotide:dimethylbenzimidazole | Dimethylbenzimidazole + Nicotinate_ribonucleotide <=> H + Niacin + alpha-Ribazole_5'-phosphate | cytosol | 2.4.2.21 | fig|267377.1.peg.338 | -
alpha-ribazole 5-phosphate phosphatase | H2O + alpha-Ribazole_5'-phosphate => H + Phosphate + alpha-Ribazole | cytosol | 3.1.3.73 | unknown gene | -
Adenosylcobalamin 5'-phosphate synthase | Adenosylcobinamide-GDP + alpha-Ribazole => GMP + Calomide | cytosol | 2.7.8.26 | fig|267377.1.peg.938 | -
5-Aminolevulinate hydro-lyase(adding 5-aminolevulinate and | 2 5-Aminolevulinate => H + 2 H2O + Porphobilinogen | cytosol | 4.2.1.24 | fig|267377.1.peg.1258 | -
Porphobilinogen ammonia-lyase (polymerizing) | H2O + 4 Porphobilinogen => 4 NH3 + Hydroxymethylbilane | cytosol | 2.5.1.61, 4.3.1.8 | fig|267377.1.peg.872 | -
Hydroxymethylbilane hydro-lyase(cyclizing) | Hydroxymethylbilane <=> H2O + UroporphyrinogenIII | cytosol | 4.2.1.75 | fig|267377.1.peg.394 | -
S-Adenosyl-L-methionine:uroporphyrin-III C-methyltransferase | 2 S-Adenosyl-L-methionine + UroporphyrinogenIII <=> 2 H + 2 S-Adenosyl-homocysteine + Precorrin_2 | cytosol | 2.1.1.107 | fig|267377.1.peg.966 | -
S-Adenosyl-L-methionine:precorrin-4 C20-methyltransferase | H + Precorrin_2 + S-Adenosyl-L-methionine <=> S-Adenosyl-homocysteine + Precorrin_3A | cytosol | 2.1.1.130 | fig|267377.1.peg.319 | -
rxn07589 | S-Adenosyl-L-methionine + Cobalt-precorrin_7 <=> CO2 + S-Adenosyl-homocysteine + Cobalt-precorrin_8 | cytosol | 2.1.1.196 | fig|267377.1.peg.1221 | -
precorrin-8X methylmutase | Cobalt-precorrin_8 <=> Cobyrinate | cytosol | 5.4.1.2, 5.4.99.60 | fig|267377.1.peg.330 | -
rxn06979 | 2 H2O + 2 ATP + 2 L-Glutamine + Cobyrinate <=> 2 H + 2 Phosphate + 2 ADP + 2 L-Glutamate + CobIIyrinate_diamide | cytosol | 6.3.5.11 | fig|267377.1.peg.1478 or fig|267377.1.peg.1477 or fig|267377.1.peg.28 | -
L-Glutamate:tRNA(Glu) ligase (AMP-forming) | H + ATP + L-Glutamate + tRNA-Glu => PPi + AMP + L-Glutamyl-tRNA-Glu | cytosol | 6.1.1.17, 6.1.1.24 | fig|267377.1.peg.1011 | -
L-glutamate-semialdehyde: NADP+ | H + NADPH + L-Glutamyl-tRNA-Glu <=> NADP + L-Glutamate1-semialdehyde + tRNA-Glu | cytosol | 1.2.1.70 | fig|267377.1.peg.88 | -
(S)-4-Amino-5-oxopentanoate 4,5-aminomutase | 5-Aminolevulinate <=> L-Glutamate1-semialdehyde | cytosol | 5.4.3.8 | fig|267377.1.peg.224 | -
adenosylcobyric acid synthase (glutamine-hydrolysing) | 4 H + 4 Phosphate + 4 ADP + 4 L-Glutamate + Adenosylcobyric_acid => 4 H2O + 4 ATP + 4 L-Glutamine + Adenosyl_cobyrinate_diamide | cytosol | 6.3.5.10 | fig|267377.1.peg.1215 | -
ATP:cob(I)yrinic acid-a,c-diamide Cobeta-adenosyltransferase | Triphosphate + Adenosyl_cobyrinate_diamide => ATP + CobIyrinate_diamide | cytosol | 2.5.1.17 | unknown gene | -
cob(II)yrinic acid-a,c-diamide:FMN oxidoreductase | 2 H + FMN + 2 CobIyrinate_diamide => 2 CobIIyrinate_diamide + FMNH2 | cytosol | 1.16.8.1 | fig|267377.1.peg.115 | -
rxn07587 | Cobalt-precorrin_5B + S-Adenosyl-L-methionine <=> H + S-Adenosyl-homocysteine + Cobalt-precorrin_6 | cytosol | 2.1.1.195 | fig|267377.1.peg.1203 | -
precorrin-6A reductase | H + NADPH + Cobalt-precorrin_6 <=> NADP + Cobalt-precorrin_6B | cytosol | 1.3.1.54 | fig|267377.1.peg.599 | -
rxn07588 | S-Adenosyl-L-methionine + Cobalt-precorrin_6B <=> H + S-Adenosyl-homocysteine + Cobalt-precorrin_7 | cytosol | 2.1.1.-, 2.1.1.132 | fig|267377.1.peg.1227 | -
S-Adenosyl-L-methionine:1-precorrin-6Y C5,15-methyltransferase | Precorrin_6B + 2 S-Adenosyl-L-methionine <=> 2 H + CO2 + 2 S-Adenosyl-homocysteine + Precorrin_8 | cytosol | 2.1.1.132 | fig|267377.1.peg.1227 or fig|267377.1.peg.1221 | -
Precorrin 8X 11,12-methylmutase | H + Precorrin_8 <=> Hydrogenobyrinate | cytosol | 5.4.1.2, 5.4.99.61 | fig|267377.1.peg.330 | -
S-adenosyl-L-methionine:precorrin-4 C11 methyltransferase | S-Adenosyl-L-methionine + Precorrin_4 <=> H + S-Adenosyl-homocysteine + Precorrin_5 | cytosol | 2.1.1.133 | fig|267377.1.peg.1662 | -
cobalt-precorrin-4 methyltransferase | S-Adenosyl-L-methionine + Cobalt-precorrin_4 <=> Cobalt-precorrin_5 + S-Adenosyl-homocysteine | cytosol | 2.1.1.133 | fig|267377.1.peg.1662 | -
rxn07586 | H2O + Cobalt-precorrin_5 <=> H + Cobalt-precorrin_5B + Acetaldehyde | cytosol | 3.7.1.12 | fig|267377.1.peg.1591 | -
S-Adenosyl-L-methionine:precorrin-3B C17-methyltransferase | S-Adenosyl-L-methionine + Precorrin_3B <=> 2 H + S-Adenosyl-homocysteine + Precorrin_4 | cytosol | 2.1.1.131 | fig|267377.1.peg.953 | -
precorrin-3B C17-methyltransferase | S-Adenosyl-L-methionine + Cobalt-precorrin_3 <=> H + S-Adenosyl-homocysteine + Cobalt-precorrin_4 | cytosol | 2.1.1.131 | fig|267377.1.peg.953 | -
Uroporphyrinogen-III carboxy-lyase | 4 H + UroporphyrinogenIII => 4 CO2 + CoproporphyrinogenIII | cytosol | 4.1.1.37 | fig|267377.1.peg.830 and fig|267377.1.peg.1150 | -
Coproporphyrinogen:oxygen oxidoreductase(decarboxylating) | 2 H + O2 + CoproporphyrinogenIII => 2 CO2 + 2 H2O + ProtoporphyrinogenIX | cytosol | 1.3.3.3 | unknown gene | -
Protoporphyrinogen-IX:oxygen oxidoreductase | 3 O2 + 2 ProtoporphyrinogenIX => 6 H2O + 2 Protoporphyrin | cytosol | 1.3.3.4 | fig|267377.1.peg.768 | -
L-threonine-O-3-phosphate carboxy-lyase | H + L-Threonine_phosphate => CO2 + R-1-Aminopropan-2-yl_phosphate | cytosol | 4.1.1.81 | fig|267377.1.peg.231 | -
ATP:cobinamide Cobeta-adenosyltransferase | ATP + Cobinamide => Triphosphate + Adenosyl_cobinamide | cytosol | 2.5.1.17 | unknown gene | -
Adenosyl cobinamide kinase | ATP + Adenosyl_cobinamide => H + ADP + Adenosyl_cobinamide_phosphate | cytosol | 2.7.1.156 | unknown gene | -
Adenosyl cobinamide phosphate guanyltransferase | H + GTP + Adenosyl_cobinamide_phosphate => PPi + Adenosylcobinamide-GDP | cytosol | 2.7.7.62 | unknown gene | -
adenosylcobyric acid:(R)-1-aminopropan-2-ol ligase (ADP-forming) | H + Phosphate + ADP + Adenosyl_cobinamide => ATP + Adenosylcobyric_acid + 1-Aminopropan-2-ol | cytosol | 6.3.1.10 | fig|267377.1.peg.951 | -

Subsystem: Porphyrin and chlorophyll metabolism